# Cardiolipin Biosynthesis CL(8:0/i-13:0/a-17:0/i-20:0) (SMP0432854)

Organism: Mus musculus
Category: Metabolite Pathway / Metabolic

## Description
Cardiolipin (CL) is an important component of the inner mitochondrial membrane where it constitutes about 20% of the total lipid composition. It is essential for the optimal function of numerous enzymes that are involved in mitochondrial energy metabolism (Wikipedia). Cardiolipin biosynthesis occurs mainly in the mitochondria, but there also exists an alternative synthesis route for CDP-diacylglycerol that takes place in the endoplasmic reticulum. This second route may supplement this pathway. All membrane-localized enzymes are coloured dark green in the image. First, dihydroxyacetone phosphate (or glycerone phosphate) from glycolysis is used by the cytosolic enzyme glycerol-3-phosphate dehydrogenase [NAD(+)] to synthesize sn-glycerol 3-phosphate. Second, the mitochondrial outer membrane enzyme glycerol-3-phosphate acyltransferase esterifies an acyl-group to the sn-1 position of sn-glycerol 3-phosphate to form 1-acyl-sn-glycerol 3-phosphate (lysophosphatidic acid or LPA). Third, the enzyme 1-acyl-sn-glycerol-3-phosphate acyltransferase converts LPA into phosphatidic acid (PA or 1,2-diacyl-sn-glycerol 3-phosphate) by esterifying an acyl-group to the sn-2 position of the glycerol backbone. PA is then transferred to the inner mitochondrial membrane to continue cardiolipin synthesis. Fourth, magnesium-dependent phosphatidate cytidylyltransferase catalyzes the conversion of PA into CDP-diacylglycerol. Fifth, CDP-diacylglycerol--glycerol-3-phosphate 3-phosphatidyltransferase synthesizes phosphatidylglycerophosphate (PGP). Sixth, phosphatidylglycerophosphatase and protein-tyrosine phosphatase dephosphorylates PGP to form phosphatidylglycerol (PG). Last, cardiolipin synthase catalyzes the synthesis of cardiolipin by transferring a phosphatidyl group from a second CDP-diacylglycerol to PG. It requires a divalent metal cation cofactor.

## References
PMID 3027100, PMID 3755721, PMID 3015943, PMID 1721057, PMID 16682971, PMID 16141072